CMP-legionaminate biosynthesis I in an organism or community that the file does not name
Subsystem of GCA_014131695.1 (dienerlab/2026_strain_course), a genome-scale metabolic model of an organism or community that the file does not name. It holds 3 reactions and 3 genes.

1. L-glutamine:D-fructose-6-phosphate isomerase (deaminating) (rxn00555_c0), EC 2.6.1.16
   L-Glutamine + D-fructose-6-phosphate <=> L-Glutamate + D-Glucosamine phosphate  (cytosol)
   Genes: CP036346_1_1181

2. L-glutamine:D-fructose-6-phosphate isomerase (deaminating) (rxn15064_c0), EC 2.6.1.16
   L-Glutamine + 6-O-phosphonato-beta-D-fructofuranose <=> L-Glutamate + D-Glucosamine phosphate  (cytosol)
   Genes: CP036346_1_1181

3. D-Glucosamine 1-phosphate 1,6-phosphomutase (rxn01485_c0), EC 5.4.2.10
   D-Glucosamine1-phosphate <=> D-Glucosamine phosphate  (cytosol)
   Genes: CP036346_1_2684 or CP036346_1_869

Genes: CP036346_1_1181, CP036346_1_2684, CP036346_1_869